Pathway: Biosynthesis of secondary metabolites - Aeromonas dhakensis (part 1 of 3)
KEGG pathway adh01110
Organism: Aeromonas dhakensis (Prokaryotes > Bacteria > other Gammaproteobacteria > Aeromonas)
The steps and any description are KEGG's general ones. This genome's genes are matched to them by orthology.
Class: Pathway map

[Heme biosynthesis, plants and bacteria, glutamate => heme (module M00121, complete in this genome)]
1. L-Glutamate <=> L-Glutamyl-tRNA(Glu). tRNA(Glu) + L-Glutamate + ATP <=> L-Glutamyl-tRNA(Glu) + Diphosphate + AMP (R05578, EC 6.1.1.17). Catalysed by glutamyl-tRNA synthetase: CK627_08515.
2. L-Glutamyl-tRNA(Glu) <=> (S)-4-Amino-5-oxopentanoate. L-Glutamyl-tRNA(Glu) + NADPH + H+ <=> (S)-4-Amino-5-oxopentanoate + tRNA(Glu) + NADP+ (R04109, EC 1.2.1.70). Catalysed by glutamyl-tRNA reductase: CK627_10015.
3. (S)-4-Amino-5-oxopentanoate <=> 5-Aminolevulinate. 5-Aminolevulinate <=> (S)-4-Amino-5-oxopentanoate (R02272, EC 5.4.3.8). Catalysed by glutamate-1-semialdehyde 2,1-aminomutase: hemL (CK627_22040).
4. 5-Aminolevulinate <=> Porphobilinogen. 2 5-Aminolevulinate <=> Porphobilinogen + 2 H2O (R00036, EC 4.2.1.24). Catalysed by porphobilinogen synthase: CK627_04190.
5. Porphobilinogen <=> Hydroxymethylbilane. 4 Porphobilinogen + H2O <=> Hydroxymethylbilane + 4 Ammonia (R00084, EC 2.5.1.61). Catalysed by hydroxymethylbilane synthase: CK627_06150.
6. Hydroxymethylbilane <=> Uroporphyrinogen III. Hydroxymethylbilane <=> Uroporphyrinogen III + H2O (R03165, EC 4.2.1.75). Catalysed by uroporphyrinogen-III synthase: CK627_06145.
7. Uroporphyrinogen III <=> Coproporphyrinogen III. Uroporphyrinogen III <=> Coproporphyrinogen III + 4 CO2 (R03197, EC 4.1.1.37). Catalysed by uroporphyrinogen decarboxylase: CK627_07800.
8. Coproporphyrinogen III <=> Protoporphyrinogen IX. Coproporphyrinogen III + Oxygen <=> Protoporphyrinogen IX + 2 CO2 + 2 H2O (R03220, EC 1.3.3.3). Catalysed by coproporphyrinogen III oxidase: CK627_05105. Alternatively: Coproporphyrinogen III + 2 S-Adenosyl-L-methionine <=> Protoporphyrinogen IX + 2 CO2 + 2 L-Methionine + 2 5'-Deoxyadenosine (R06895, EC 1.3.98.3). Catalysed by oxygen-independent coproporphyrinogen III oxidase: hemN (CK627_05145).
9. Protoporphyrinogen IX <=> Protoporphyrin. Protoporphyrinogen IX + 3 Quinone <=> Protoporphyrin + 3 Hydroquinone (R09489, EC 1.3.5.3). Catalysed by menaquinone-dependent protoporphyrinogen oxidase: CK627_04470.
10. Protoporphyrin <=> Heme. Protoporphyrin + Fe2+ <=> Heme + 2 H+ (R00310, EC 4.98.1.1). Catalysed by protoporphyrin/coproporphyrin ferrochelatase: CK627_13570.

[Valine/isoleucine biosynthesis, pyruvate => valine / 2-oxobutanoate => isoleucine (module M00019, complete in this genome)]
1. Pyruvate <=> (S)-2-Acetolactate. (S)-2-Acetolactate + CO2 <=> 2 Pyruvate (R00226, EC 2.2.1.6). Catalysed by acetolactate synthase I/II/III large subunit: CK627_03290, CK627_20515, CK627_21775; acetolactate synthase I/III small subunit: CK627_21770; acetolactate synthase II small subunit: CK627_03285.
2. (S)-2-Acetolactate <=> 3-Hydroxy-3-methyl-2-oxobutanoic acid (R05071, EC 1.1.1.86). Catalysed by ketol-acid reductoisomerase: CK627_04520.
3. 3-Hydroxy-3-methyl-2-oxobutanoic acid <=> (R)-2,3-Dihydroxy-3-methylbutanoate. (R)-2,3-Dihydroxy-3-methylbutanoate + NADP+ <=> 3-Hydroxy-3-methyl-2-oxobutanoic acid + NADPH + H+ (R04440, EC 1.1.1.86). Catalysed by ketol-acid reductoisomerase: CK627_04520.
Alternative to steps 2-3: (S)-2-Acetolactate => (R)-2,3-Dihydroxy-3-methylbutanoate. (R)-2,3-Dihydroxy-3-methylbutanoate + NADP+ <=> (S)-2-Acetolactate + NADPH + H+ (R04439, EC 1.1.1.86). Catalysed by ketol-acid reductoisomerase: CK627_04520.
4. (R)-2,3-Dihydroxy-3-methylbutanoate <=> 3-Methyl-2-oxobutanoic acid. (R)-2,3-Dihydroxy-3-methylbutanoate <=> 3-Methyl-2-oxobutanoic acid + H2O (R04441, EC 4.2.1.9). Catalysed by dihydroxy-acid dehydratase: CK627_03275.
5. 3-Methyl-2-oxobutanoic acid <=> L-Valine. L-Valine + 2-Oxoglutarate <=> 3-Methyl-2-oxobutanoic acid + L-Glutamate (R01214, EC 2.6.1.42). Catalysed by branched-chain amino acid aminotransferase: CK627_03280.
6. New starting compound: 2-Oxobutanoate <=> (S)-2-Aceto-2-hydroxybutanoate. Pyruvate + 2-Oxobutanoate <=> (S)-2-Aceto-2-hydroxybutanoate + CO2 (R08648, EC 2.2.1.6). Catalysed by acetolactate synthase I/II/III large subunit: CK627_03290, CK627_20515, CK627_21775; acetolactate synthase I/III small subunit: CK627_21770; acetolactate synthase II small subunit: CK627_03285.
7. (S)-2-Aceto-2-hydroxybutanoate <=> (R)-3-Hydroxy-3-methyl-2-oxopentanoate (R05069, EC 1.1.1.86). Catalysed by ketol-acid reductoisomerase: CK627_04520.
8. (R)-3-Hydroxy-3-methyl-2-oxopentanoate <=> (R)-2,3-Dihydroxy-3-methylpentanoate. (R)-2,3-Dihydroxy-3-methylpentanoate + NADP+ <=> (R)-3-Hydroxy-3-methyl-2-oxopentanoate + NADPH + H+ (R05068, EC 1.1.1.86). Catalysed by ketol-acid reductoisomerase: CK627_04520.
9. (R)-2,3-Dihydroxy-3-methylpentanoate <=> (S)-3-Methyl-2-oxopentanoic acid. (R)-2,3-Dihydroxy-3-methylpentanoate <=> (S)-3-Methyl-2-oxopentanoic acid + H2O (R05070, EC 4.2.1.9). Catalysed by dihydroxy-acid dehydratase: CK627_03275.
10. (S)-3-Methyl-2-oxopentanoic acid <=> L-Isoleucine. L-Isoleucine + 2-Oxoglutarate <=> (S)-3-Methyl-2-oxopentanoic acid + L-Glutamate (R02199, EC 2.6.1.42). Catalysed by branched-chain amino acid aminotransferase: CK627_03280.

[Histidine biosynthesis, PRPP => histidine (module M00026, complete in this genome)]
1. 5-Phospho-alpha-D-ribose 1-diphosphate <=> 1-(5-Phospho-D-ribosyl)-ATP. 1-(5-Phospho-D-ribosyl)-ATP + Diphosphate <=> ATP + 5-Phospho-alpha-D-ribose 1-diphosphate (R01071, EC 2.4.2.17). Catalysed by ATP phosphoribosyltransferase: CK627_14765.
2. 1-(5-Phospho-D-ribosyl)-ATP <=> Phosphoribosyl-AMP. 1-(5-Phospho-D-ribosyl)-ATP + H2O <=> Phosphoribosyl-AMP + Diphosphate (R04035, EC 3.6.1.31). Catalysed by phosphoribosyl-AMP cyclohydrolase / phosphoribosyl-ATP pyrophosphohydrolase: CK627_14715.
3. Phosphoribosyl-AMP <=> 5-(5-Phospho-D-ribosylaminoformimino)-1-(5-phosphoribosyl)-imidazole-4-carboxamide. Phosphoribosyl-AMP + H2O <=> 5-(5-Phospho-D-ribosylaminoformimino)-1-(5-phosphoribosyl)-imidazole-4-carboxamide (R04037, EC 3.5.4.19). Catalysed by phosphoribosyl-AMP cyclohydrolase / phosphoribosyl-ATP pyrophosphohydrolase: CK627_14715.
4. 5-(5-Phospho-D-ribosylaminoformimino)-1-(5-phosphoribosyl)-imidazole-4-carboxamide <=> N-(5'-Phospho-D-1'-ribulosylformimino)-5-amino-1-(5''-phospho-D-ribosyl)-4-imidazolecarboxamide (R04640, EC 5.3.1.16). Catalysed by phosphoribosylformimino-5-aminoimidazole carboxamide ribotide isomerase: hisA (CK627_14740).
5. N-(5'-Phospho-D-1'-ribulosylformimino)-5-amino-1-(5''-phospho-D-ribosyl)-4-imidazolecarboxamide <=> D-erythro-1-(Imidazol-4-yl)glycerol 3-phosphate. N-(5'-Phospho-D-1'-ribulosylformimino)-5-amino-1-(5''-phospho-D-ribosyl)-4-imidazolecarboxamide + L-Glutamine <=> D-erythro-1-(Imidazol-4-yl)glycerol 3-phosphate + 1-(5'-Phosphoribosyl)-5-amino-4-imidazolecarboxamide + L-Glutamate (R04558, EC 4.3.2.10). Catalysed by imidazole glycerol-phosphate synthase subunit HisF: hisF (CK627_14720); imidazole glycerol-phosphate synthase subunit HisH: hisH (CK627_14745).
6. D-erythro-1-(Imidazol-4-yl)glycerol 3-phosphate <=> 3-(Imidazol-4-yl)-2-oxopropyl phosphate. D-erythro-1-(Imidazol-4-yl)glycerol 3-phosphate <=> 3-(Imidazol-4-yl)-2-oxopropyl phosphate + H2O (R03457, EC 4.2.1.19). Catalysed by imidazoleglycerol-phosphate dehydratase / histidinol-phosphatase: CK627_14750.
7. 3-(Imidazol-4-yl)-2-oxopropyl phosphate <=> L-Histidinol phosphate. L-Histidinol phosphate + 2-Oxoglutarate <=> 3-(Imidazol-4-yl)-2-oxopropyl phosphate + L-Glutamate (R03243, EC 2.6.1.9). Catalysed by histidinol-phosphate aminotransferase: CK627_14755.
8. L-Histidinol phosphate <=> L-Histidinol. L-Histidinol phosphate + H2O <=> L-Histidinol + Orthophosphate (R03013, EC 3.1.3.15). Catalysed by imidazoleglycerol-phosphate dehydratase / histidinol-phosphatase: CK627_14750; histidinol-phosphatase: CK627_02195.
9. L-Histidinol <=> L-Histidinal. L-Histidinol + NAD+ <=> L-Histidinal + NADH + H+ (R03012, EC 1.1.1.23). Catalysed by histidinol dehydrogenase: hisD (CK627_14760).
10. L-Histidinal <=> L-Histidine. L-Histidinal + H2O + NAD+ <=> L-Histidine + NADH + H+ (R01163, EC 1.1.1.23). Catalysed by histidinol dehydrogenase: hisD.

[Riboflavin biosynthesis, plants and bacteria, GTP => riboflavin/FMN/FAD (module M00125, complete in this genome)]
1. GTP <=> 2,5-Diamino-6-(5-phospho-D-ribosylamino)pyrimidin-4(3H)-one. GTP + 4 H2O <=> Formate + 2,5-Diamino-6-(5-phospho-D-ribosylamino)pyrimidin-4(3H)-one + 2 Orthophosphate (R00425, EC 3.5.4.25). Catalysed by GTP cyclohydrolase II: ribA (CK627_16975); 3,4-dihydroxy 2-butanone 4-phosphate synthase / GTP cyclohydrolase II: ribB (CK627_09100).
2. 2,5-Diamino-6-(5-phospho-D-ribosylamino)pyrimidin-4(3H)-one <=> 5-Amino-6-(5'-phosphoribosylamino)uracil. 2,5-Diamino-6-(5-phospho-D-ribosylamino)pyrimidin-4(3H)-one + H2O <=> 5-Amino-6-(5'-phosphoribosylamino)uracil + Ammonia (R03459, EC 3.5.4.26). Catalysed by diaminohydroxyphosphoribosylaminopyrimidine deaminase / 5-amino-6-(5-phosphoribosylamino)uracil reductase: ribD (CK627_09090).
3. 5-Amino-6-(5'-phosphoribosylamino)uracil <=> 5-Amino-6-(5'-phospho-D-ribitylamino)uracil. 5-Amino-6-(5'-phospho-D-ribitylamino)uracil + NADP+ <=> 5-Amino-6-(5'-phosphoribosylamino)uracil + NADPH + H+ (R03458, EC 1.1.1.193). Catalysed by diaminohydroxyphosphoribosylaminopyrimidine deaminase / 5-amino-6-(5-phosphoribosylamino)uracil reductase: ribD.
4. 5-Amino-6-(5'-phospho-D-ribitylamino)uracil <=> 5-Amino-6-(1-D-ribitylamino)uracil. 5-Amino-6-(5'-phospho-D-ribitylamino)uracil + H2O <=> 5-Amino-6-(1-D-ribitylamino)uracil + Orthophosphate (R07280, EC 3.1.3.104). Catalysed by FMN hydrolase / 5-amino-6-(5-phospho-D-ribitylamino)uracil phosphatase: CK627_06190.
5. New starting compound: D-Ribulose 5-phosphate <=> L-3,4-Dihydroxybutan-2-one 4-phosphate. D-Ribulose 5-phosphate <=> L-3,4-Dihydroxybutan-2-one 4-phosphate + Formate (R07281, EC 4.1.99.12). Catalysed by 3,4-dihydroxy 2-butanone 4-phosphate synthase: ribB (CK627_19595); 3,4-dihydroxy 2-butanone 4-phosphate synthase / GTP cyclohydrolase II: ribB.
6. 5-Amino-6-(1-D-ribitylamino)uracil + L-3,4-Dihydroxybutan-2-one 4-phosphate <=> 6,7-Dimethyl-8-(D-ribityl)lumazine. 5-Amino-6-(1-D-ribitylamino)uracil + L-3,4-Dihydroxybutan-2-one 4-phosphate <=> 6,7-Dimethyl-8-(D-ribityl)lumazine + 2 H2O + Orthophosphate (R04457, EC 2.5.1.78). Catalysed by 6,7-dimethyl-8-ribityllumazine synthase: CK627_09105.
7. 6,7-Dimethyl-8-(D-ribityl)lumazine <=> Riboflavin. 2 6,7-Dimethyl-8-(D-ribityl)lumazine <=> Riboflavin + 5-Amino-6-(1-D-ribitylamino)uracil (R00066, EC 2.5.1.9). Catalysed by riboflavin synthase: CK627_09095, CK627_14360.
8. Riboflavin <=> FMN. ATP + Riboflavin <=> ADP + FMN (R00549, EC 2.7.1.26). Catalysed by riboflavin kinase / FMN adenylyltransferase: ribF (CK627_07220).
9. FMN <=> FAD. ATP + FMN <=> Diphosphate + FAD (R00161, EC 2.7.7.2). Catalysed by riboflavin kinase / FMN adenylyltransferase: ribF.

[Menaquinone biosynthesis, chorismate (+ polyprenyl-PP) => menaquinol (module M00116, complete in this genome)]
1. Chorismate <=> Isochorismate (R01717, EC 5.4.4.2). Catalysed by isochorismate synthase: CK627_13615; menaquinone-specific isochorismate synthase: CK627_06450.
2. Isochorismate <=> 2-Succinyl-5-enolpyruvyl-6-hydroxy-3-cyclohexene-1-carboxylate. Isochorismate + 2-Oxoglutarate <=> 2-Succinyl-5-enolpyruvyl-6-hydroxy-3-cyclohexene-1-carboxylate + CO2 (R08165, EC 2.2.1.9). Catalysed by 2-succinyl-5-enolpyruvyl-6-hydroxy-3-cyclohexene-1-carboxylate synthase: CK627_06445.
3. 2-Succinyl-5-enolpyruvyl-6-hydroxy-3-cyclohexene-1-carboxylate <=> (1R,6R)-6-Hydroxy-2-succinylcyclohexa-2,4-diene-1-carboxylate. 2-Succinyl-5-enolpyruvyl-6-hydroxy-3-cyclohexene-1-carboxylate <=> (1R,6R)-6-Hydroxy-2-succinylcyclohexa-2,4-diene-1-carboxylate + Pyruvate (R08166, EC 4.2.99.20). Catalysed by 2-succinyl-6-hydroxy-2,4-cyclohexadiene-1-carboxylate synthase: CK627_06440.
4. (1R,6R)-6-Hydroxy-2-succinylcyclohexa-2,4-diene-1-carboxylate <=> 2-Succinylbenzoate. 2-Succinylbenzoate + H2O <=> (1R,6R)-6-Hydroxy-2-succinylcyclohexa-2,4-diene-1-carboxylate (R04031, EC 4.2.1.113). Catalysed by o-succinylbenzoate synthase: menC (CK627_06430).
5. 2-Succinylbenzoate <=> 2-Succinylbenzoyl-CoA. ATP + 2-Succinylbenzoate + CoA <=> AMP + Diphosphate + 2-Succinylbenzoyl-CoA (R04030, EC 6.2.1.26). Catalysed by o-succinylbenzoate---CoA ligase: CK627_06425.
6. 2-Succinylbenzoyl-CoA <=> 1,4-Dihydroxy-2-naphthoyl-CoA. 2-Succinylbenzoyl-CoA <=> 1,4-Dihydroxy-2-naphthoyl-CoA + H2O (R07263, EC 4.1.3.36). Catalysed by naphthoate synthase: CK627_06435.
7. 1,4-Dihydroxy-2-naphthoyl-CoA <=> 1,4-Dihydroxy-2-naphthoate. 1,4-Dihydroxy-2-naphthoyl-CoA + H2O <=> 1,4-Dihydroxy-2-naphthoate + CoA (R07262, EC 3.1.2.28). Catalysed by 1,4-dihydroxy-2-naphthoyl-CoA hydrolase: CK627_12595.
8. 1,4-Dihydroxy-2-naphthoate + all-trans-Polyprenyl diphosphate <=> Demethylmenaquinol. all-trans-Polyprenyl diphosphate + 1,4-Dihydroxy-2-naphthoate <=> Demethylmenaquinol + Diphosphate + CO2 (R10757, EC 2.5.1.74). Catalysed by 1,4-dihydroxy-2-naphthoate polyprenyltransferase: CK627_06455.
9. Demethylmenaquinol <=> Menaquinol. Demethylmenaquinol + S-Adenosyl-L-methionine <=> Menaquinol + S-Adenosyl-L-homocysteine (R09736, EC 2.1.1.163). Catalysed by demethylmenaquinone methyltransferase / 2-methoxy-6-polyprenyl-1,4-benzoquinol methylase: CK627_04155.

[Ubiquinone biosynthesis, prokaryotes, chorismate (+ polyprenyl-PP) => ubiquinol (module M00117, complete in this genome)]
1. Chorismate <=> 4-Hydroxybenzoate. 4-Hydroxybenzoate + Pyruvate <=> Chorismate (R01302, EC 4.1.3.40). Catalysed by chorismate lyase: CK627_04660.
2. 4-Hydroxybenzoate + all-trans-Polyprenyl diphosphate <=> 4-Hydroxy-3-polyprenylbenzoate. all-trans-Polyprenyl diphosphate + 4-Hydroxybenzoate <=> 4-Hydroxy-3-polyprenylbenzoate + Diphosphate (R05000, EC 2.5.1.39). Catalysed by 4-hydroxybenzoate polyprenyltransferase: ubiA (CK627_04665).
3. 4-Hydroxy-3-polyprenylbenzoate <=> 2-Polyprenylphenol. 2-Polyprenylphenol + CO2 <=> 4-Hydroxy-3-polyprenylbenzoate (R04985, EC 4.1.1.98). Catalysed by 4-hydroxy-3-polyprenylbenzoate decarboxylase: CK627_04250; flavin prenyltransferase: CK627_22185.
4. 2-Polyprenylphenol <=> 2-Polyprenyl-6-hydroxyphenol. 2-Polyprenylphenol + NADPH + H+ + Oxygen <=> 2-Polyprenyl-6-hydroxyphenol + NADP+ + H2O (R08768, EC 1.14.13.240). Catalysed by 2-polyprenylphenol 6-hydroxylase: CK627_17415.
5. 2-Polyprenyl-6-hydroxyphenol <=> 2-Polyprenyl-6-methoxyphenol. 2-Polyprenyl-6-hydroxyphenol + S-Adenosyl-L-methionine <=> 2-Polyprenyl-6-methoxyphenol + S-Adenosyl-L-homocysteine (R08769, EC 2.1.1.222). Catalysed by 2-polyprenyl-6-hydroxyphenyl methylase / 3-demethylubiquinone-9 3-methyltransferase: CK627_15530.
6. 2-Polyprenyl-6-methoxyphenol <=> 2-Methoxy-6-all-trans-polyprenyl-1,4-benzoquinol. 2-Polyprenyl-6-methoxyphenol + Oxygen <=> 2-Methoxy-6-all-trans-polyprenyl-1,4-benzoquinol + H2O (R12658, EC 1.14.13.-). Catalysed by 2-octaprenyl-6-methoxyphenol hydroxylase: CK627_17420.
7. 2-Methoxy-6-all-trans-polyprenyl-1,4-benzoquinol <=> 5-Methoxy-2-methyl-3-(all-trans-polyprenyl)benzene-1,4-diol. S-Adenosyl-L-methionine + 2-Methoxy-6-all-trans-polyprenyl-1,4-benzoquinol <=> S-Adenosyl-L-homocysteine + 5-Methoxy-2-methyl-3-(all-trans-polyprenyl)benzene-1,4-diol (R09737, EC 2.1.1.201). Catalysed by demethylmenaquinone methyltransferase / 2-methoxy-6-polyprenyl-1,4-benzoquinol methylase: CK627_04155.
8. 5-Methoxy-2-methyl-3-(all-trans-polyprenyl)benzene-1,4-diol <=> 3-Demethylubiquinol. 5-Methoxy-2-methyl-3-(all-trans-polyprenyl)benzene-1,4-diol + Reduced acceptor + Oxygen <=> 3-Demethylubiquinol + Acceptor + H2O (R12067, EC 1.14.99.60). Catalysed by 3-demethoxyubiquinol 3-hydroxylase: ubiF (CK627_09525).
9. 3-Demethylubiquinol <=> Ubiquinol. S-Adenosyl-L-methionine + 3-Demethylubiquinol <=> S-Adenosyl-L-homocysteine + Ubiquinol (R12657, EC 2.1.1.64). Catalysed by 2-polyprenyl-6-hydroxyphenyl methylase / 3-demethylubiquinone-9 3-methyltransferase: CK627_15530.

[Siroheme biosynthesis, glutamyl-tRNA => siroheme (module M00846, complete in this genome)]
1. L-Glutamyl-tRNA(Glu) <=> (S)-4-Amino-5-oxopentanoate. Reaction R04109 (CK627_10015), as in step 2 of module M00121.
2. (S)-4-Amino-5-oxopentanoate <=> 5-Aminolevulinate. Reaction R02272 (hemL), as in step 3 of module M00121.
3. 5-Aminolevulinate <=> Porphobilinogen. Reaction R00036 (CK627_04190), as in step 4 of module M00121.
4. Porphobilinogen <=> Hydroxymethylbilane. Reaction R00084 (CK627_06150), as in step 5 of module M00121.
5. Hydroxymethylbilane <=> Uroporphyrinogen III. Reaction R03165 (CK627_06145), as in step 6 of module M00121.
6. Uroporphyrinogen III <=> Precorrin 2. 2 S-Adenosyl-L-methionine + Uroporphyrinogen III <=> 2 S-Adenosyl-L-homocysteine + Precorrin 2 (R03194, EC 2.1.1.107). Catalysed by uroporphyrin-III C-methyltransferase / precorrin-2 dehydrogenase / sirohydrochlorin ferrochelatase: cobA (CK627_02860), cobA (CK627_22285); uroporphyrin-III C-methyltransferase: CK627_06140.
7. Precorrin 2 <=> Sirohydrochlorin. Precorrin 2 + NAD+ <=> Sirohydrochlorin + NADH + H+ (R03947, EC 1.3.1.76). Catalysed by uroporphyrin-III C-methyltransferase / precorrin-2 dehydrogenase / sirohydrochlorin ferrochelatase: cobA.
8. Sirohydrochlorin <=> Siroheme. Siroheme + 2 H+ <=> Fe2+ + Sirohydrochlorin (R02864, EC 4.99.1.4). Catalysed by uroporphyrin-III C-methyltransferase / precorrin-2 dehydrogenase / sirohydrochlorin ferrochelatase: cobA.

[Ubiquinone biosynthesis, O2-independent, prokaryotes, chorismate (+ polyprenyl-PP) => ubiquinol (module M00989, complete in this genome)]
1. Chorismate <=> 4-Hydroxybenzoate. Reaction R01302 (CK627_04660), as in step 1 of module M00117.
2. 4-Hydroxybenzoate + all-trans-Polyprenyl diphosphate <=> 4-Hydroxy-3-polyprenylbenzoate. Reaction R05000 (ubiA), as in step 2 of module M00117.
3. 4-Hydroxy-3-polyprenylbenzoate <=> 2-Polyprenylphenol. Reaction R04985 (CK627_04250, CK627_22185), as in step 3 of module M00117.
4. 2-Polyprenylphenol <=> 2-Polyprenyl-6-hydroxyphenol. 2-Polyprenylphenol + Prephenate + Acceptor <=> 2-Polyprenyl-6-hydroxyphenol + Phenylpyruvate + CO2 + Reduced acceptor (R13439, EC 1.97.1.15). Catalysed by 2-(all-trans-polyprenyl)phenol 6-hydroxylase (prephenate) UbiU: CK627_17310; 2-(all-trans-polyprenyl)phenol 6-hydroxylase (prephenate) UbiV: CK627_17315.
5. 2-Polyprenyl-6-hydroxyphenol <=> 2-Polyprenyl-6-methoxyphenol. Reaction R08769 (CK627_15530), as in step 5 of module M00117.
6. 2-Polyprenyl-6-methoxyphenol <=> 2-Methoxy-6-all-trans-polyprenyl-1,4-benzoquinol. 2-Polyprenyl-6-methoxyphenol + Prephenate + Acceptor <=> 2-Methoxy-6-all-trans-polyprenyl-1,4-benzoquinol + Phenylpyruvate + CO2 + Reduced acceptor (R13440, EC 1.97.1.15). Catalysed by 2-(all-trans-polyprenyl)phenol 6-hydroxylase (prephenate) UbiU: CK627_17310; 2-(all-trans-polyprenyl)phenol 6-hydroxylase (prephenate) UbiV: CK627_17315.
7. 2-Methoxy-6-all-trans-polyprenyl-1,4-benzoquinol <=> 5-Methoxy-2-methyl-3-(all-trans-polyprenyl)benzene-1,4-diol. Reaction R09737 (CK627_04155), as in step 7 of module M00117.
8. 5-Methoxy-2-methyl-3-(all-trans-polyprenyl)benzene-1,4-diol <=> 3-Demethylubiquinol. 5-Methoxy-2-methyl-3-(all-trans-polyprenyl)benzene-1,4-diol + Prephenate + Acceptor <=> 3-Demethylubiquinol + Phenylpyruvate + CO2 + Reduced acceptor (R13441, EC 1.97.1.15). Catalysed by 2-(all-trans-polyprenyl)phenol 6-hydroxylase (prephenate) UbiU: CK627_17310; 2-(all-trans-polyprenyl)phenol 6-hydroxylase (prephenate) UbiV: CK627_17315.
9. 3-Demethylubiquinol <=> Ubiquinol. Reaction R12657 (CK627_15530), as in step 9 of module M00117.

[Shikimate pathway, phosphoenolpyruvate + erythrose-4P => chorismate (module M00022, complete in this genome)]
1. Phosphoenolpyruvate + D-Erythrose 4-phosphate <=> 2-Dehydro-3-deoxy-D-arabino-heptonate 7-phosphate. Phosphoenolpyruvate + D-Erythrose 4-phosphate + H2O <=> 2-Dehydro-3-deoxy-D-arabino-heptonate 7-phosphate + Orthophosphate (R01826, EC 2.5.1.54). Catalysed by 3-deoxy-7-phosphoheptulonate synthase: CK627_10825, CK627_12150, CK627_13725, CK627_17745.
2. 2-Dehydro-3-deoxy-D-arabino-heptonate 7-phosphate <=> 3-Dehydroquinate. 2-Dehydro-3-deoxy-D-arabino-heptonate 7-phosphate <=> 3-Dehydroquinate + Orthophosphate (R03083, EC 4.2.3.4). Catalysed by 3-dehydroquinate synthase: CK627_09790.
3. 3-Dehydroquinate <=> 3-Dehydroshikimate. 3-Dehydroquinate <=> 3-Dehydroshikimate + H2O (R03084, EC 4.2.1.10). Catalysed by 3-dehydroquinate dehydratase II: aroQ (CK627_08995).
4. 3-Dehydroshikimate <=> Shikimate. Shikimate + NADP+ <=> 3-Dehydroshikimate + NADPH + H+ (R02413, EC 1.1.1.25). Catalysed by shikimate dehydrogenase: CK627_05110.
5. Shikimate <=> Shikimate 3-phosphate. ATP + Shikimate <=> ADP + Shikimate 3-phosphate (R02412, EC 2.7.1.71). Catalysed by shikimate kinase: CK627_09785.
6. Shikimate 3-phosphate <=> 5-O-(1-Carboxyvinyl)-3-phosphoshikimate. Phosphoenolpyruvate + Shikimate 3-phosphate <=> Orthophosphate + 5-O-(1-Carboxyvinyl)-3-phosphoshikimate (R03460, EC 2.5.1.19). Catalysed by 3-phosphoshikimate 1-carboxyvinyltransferase: aroA (CK627_13720).
7. 5-O-(1-Carboxyvinyl)-3-phosphoshikimate <=> Chorismate. 5-O-(1-Carboxyvinyl)-3-phosphoshikimate <=> Chorismate + Orthophosphate (R01714, EC 4.2.3.5). Catalysed by chorismate synthase: CK627_15610.

[Tryptophan biosynthesis, chorismate => tryptophan (module M00023, complete in this genome)]
1. Chorismate <=> Anthranilate. Chorismate + Ammonia <=> Anthranilate + Pyruvate + H2O (R00985, EC 4.1.3.27). Catalysed by anthranilate synthase component I: CK627_11205; anthranilate synthase component II: CK627_11200. Alternatively: Chorismate + L-Glutamine <=> Anthranilate + Pyruvate + L-Glutamate (R00986, EC 4.1.3.27). Catalysed by anthranilate synthase component I: CK627_11205; anthranilate synthase component II: CK627_11200.
2. Anthranilate <=> N-(5-Phospho-D-ribosyl)anthranilate. N-(5-Phospho-D-ribosyl)anthranilate + Diphosphate <=> Anthranilate + 5-Phospho-alpha-D-ribose 1-diphosphate (R01073, EC 2.4.2.18). Catalysed by anthranilate phosphoribosyltransferase: trpD (CK627_11195).
3. N-(5-Phospho-D-ribosyl)anthranilate <=> 1-(2-Carboxyphenylamino)-1-deoxy-D-ribulose 5-phosphate (R03509, EC 5.3.1.24). Catalysed by indole-3-glycerol phosphate synthase / phosphoribosylanthranilate isomerase: CK627_11190.
4. 1-(2-Carboxyphenylamino)-1-deoxy-D-ribulose 5-phosphate <=> Indoleglycerol phosphate. 1-(2-Carboxyphenylamino)-1-deoxy-D-ribulose 5-phosphate <=> Indoleglycerol phosphate + CO2 + H2O (R03508, EC 4.1.1.48). Catalysed by indole-3-glycerol phosphate synthase / phosphoribosylanthranilate isomerase: CK627_11190.
5. Indoleglycerol phosphate <=> L-Tryptophan. L-Serine + Indoleglycerol phosphate <=> L-Tryptophan + D-Glyceraldehyde 3-phosphate + H2O (R02722, EC 4.2.1.20). Catalysed by tryptophan synthase alpha chain: CK627_11180; tryptophan synthase beta chain: trpB (CK627_11185).

[Glyoxylate cycle (module M00012, complete in this genome)]
1. Acetyl-CoA + Oxaloacetate <=> Citrate. Citrate + CoA <=> Acetyl-CoA + H2O + Oxaloacetate (R00351, EC 2.3.3.1, 2.3.3.5). Catalysed by citrate synthase: gltA (CK627_16435); 2-methylcitrate synthase: CK627_15095.
2. Citrate <=> cis-Aconitate. Citrate <=> cis-Aconitate + H2O (R01325, EC 4.2.1.3). Catalysed by aconitate hydratase 2 / 2-methylisocitrate dehydratase: acnB (CK627_01515).
3. cis-Aconitate <=> Isocitrate. Isocitrate <=> cis-Aconitate + H2O (R01900, EC 4.2.1.3). Catalysed by aconitate hydratase 2 / 2-methylisocitrate dehydratase: acnB.
4. Isocitrate <=> Glyoxylate. Isocitrate <=> Succinate + Glyoxylate (R00479, EC 4.1.3.1). Catalysed by isocitrate/methylisocitrate lyase: CK627_11715.
5. Acetyl-CoA + Glyoxylate <=> (S)-Malate. (S)-Malate + CoA <=> Acetyl-CoA + H2O + Glyoxylate (R00472, EC 2.3.3.9). Catalysed by malate synthase: CK627_11720.
6. (S)-Malate <=> Oxaloacetate. (S)-Malate + NAD+ <=> Oxaloacetate + NADH + H+ (R00342, EC 1.1.1.37). Catalysed by malate dehydrogenase: CK627_07105.

[Threonine biosynthesis, aspartate => homoserine => threonine (module M00018, complete in this genome)]
1. L-Aspartate <=> 4-Phospho-L-aspartate. ATP + L-Aspartate <=> ADP + 4-Phospho-L-aspartate (R00480, EC 2.7.2.4). Catalysed by aspartate kinase: CK627_00785, CK627_13200; bifunctional aspartokinase / homoserine dehydrogenase 1: CK627_10690; bifunctional aspartokinase / homoserine dehydrogenase 2: CK627_06750.
2. 4-Phospho-L-aspartate <=> L-Aspartate 4-semialdehyde. L-Aspartate 4-semialdehyde + Orthophosphate + NADP+ <=> 4-Phospho-L-aspartate + NADPH + H+ (R02291, EC 1.2.1.11). Catalysed by aspartate-semialdehyde dehydrogenase: CK627_12425, asd (CK627_16325).
3. L-Aspartate 4-semialdehyde <=> L-Homoserine. L-Homoserine + NAD+ <=> L-Aspartate 4-semialdehyde + NADH + H+ (R01773, EC 1.1.1.3). Catalysed by bifunctional aspartokinase / homoserine dehydrogenase 1: CK627_10690; bifunctional aspartokinase / homoserine dehydrogenase 2: CK627_06750. Alternatively: L-Homoserine + NADP+ <=> L-Aspartate 4-semialdehyde + NADPH + H+ (R01775, EC 1.1.1.3). Catalysed by bifunctional aspartokinase / homoserine dehydrogenase 1: CK627_10690; bifunctional aspartokinase / homoserine dehydrogenase 2: CK627_06750.
4. L-Homoserine <=> O-Phospho-L-homoserine. ATP + L-Homoserine <=> ADP + O-Phospho-L-homoserine (R01771, EC 2.7.1.39). Catalysed by homoserine kinase: CK627_10695.
5. O-Phospho-L-homoserine <=> L-Threonine. O-Phospho-L-homoserine + H2O <=> L-Threonine + Orthophosphate (R01466, EC 4.2.3.1). Catalysed by threonine synthase: CK627_07740, CK627_10700.

[Leucine biosynthesis, 2-oxoisovalerate => 2-oxoisocaproate (module M00432, complete in this genome)]
1. 3-Methyl-2-oxobutanoic acid + Acetyl-CoA <=> alpha-Isopropylmalate. alpha-Isopropylmalate + CoA <=> Acetyl-CoA + 3-Methyl-2-oxobutanoic acid + H2O (R01213, EC 2.3.3.13). Catalysed by 2-isopropylmalate synthase: leuA (CK627_12195), CK627_21800.
2. alpha-Isopropylmalate <=> (2R,3S)-3-Isopropylmalate. alpha-Isopropylmalate <=> 2-Isopropylmaleate + H2O (R03968, EC 4.2.1.33). Catalysed by 3-isopropylmalate/(R)-2-methylmalate dehydratase large subunit: leuC (CK627_21810); 3-isopropylmalate/(R)-2-methylmalate dehydratase small subunit: leuD (CK627_21815). Then: (2R,3S)-3-Isopropylmalate <=> 2-Isopropylmaleate + H2O (R04001, EC 4.2.1.33). Catalysed by 3-isopropylmalate/(R)-2-methylmalate dehydratase large subunit: leuC; 3-isopropylmalate/(R)-2-methylmalate dehydratase small subunit: leuD.
3. (2R,3S)-3-Isopropylmalate => 4-Methyl-2-oxopentanoate. (2R,3S)-3-Isopropylmalate + NAD+ <=> (2S)-2-Isopropyl-3-oxosuccinate + NADH + H+ (R04426, EC 1.1.1.85). Catalysed by 3-isopropylmalate dehydrogenase: leuB (CK627_21805). Then: 4-Methyl-2-oxopentanoate + CO2 <=> (2S)-2-Isopropyl-3-oxosuccinate (R01652). Non-enzymatic.

[dTDP-L-Rha biosynthesis, Glc-1P => dTDP-L-Rha (module M00793, complete in this genome)]
1. D-Glucose 1-phosphate <=> dTDP-glucose. dTTP + D-Glucose 1-phosphate <=> Diphosphate + dTDP-glucose (R02328, EC 2.7.7.24). Catalysed by glucose-1-phosphate thymidylyltransferase: CK627_11280.
2. dTDP-glucose <=> dTDP-4-oxo-6-deoxy-D-glucose. dTDP-glucose <=> dTDP-4-oxo-6-deoxy-D-glucose + H2O (R06513, EC 4.2.1.46). Catalysed by dTDP-glucose 4,6-dehydratase: rfbB (CK627_11270).
3. dTDP-4-oxo-6-deoxy-D-glucose <=> dTDP-4-dehydro-beta-L-rhamnose (R06514, EC 5.1.3.13). Catalysed by dTDP-4-dehydrorhamnose 3,5-epimerase: CK627_03075, rfbC (CK627_11285).
4. dTDP-4-dehydro-beta-L-rhamnose <=> dTDP-L-rhamnose. dTDP-L-rhamnose + NADP+ <=> dTDP-4-dehydro-beta-L-rhamnose + NADPH + H+ (R02777, EC 1.1.1.133). Catalysed by dTDP-4-dehydrorhamnose reductase: CK627_11275.

[Phenylalanine biosynthesis, chorismate => phenylpyruvate => phenylalanine (module M00024, complete in this genome)]
1. Chorismate <=> Prephenate (R01715, EC 5.4.99.5). Catalysed by chorismate mutase / prephenate dehydratase: CK627_20695; chorismate mutase / prephenate dehydrogenase: tyrA (CK627_17740).
2. Prephenate <=> Phenylpyruvate. Prephenate <=> Phenylpyruvate + H2O + CO2 (R01373, EC 4.2.1.51). Catalysed by chorismate mutase / prephenate dehydratase: CK627_20695.
